Escherichia_coli_O85:H1_strain_03-3638_SEED_model (emmamglass/reconstructor): Glycerolipid metabolism
Organism: Escherichia coli O85:H1
4 reactions and 10 genes.
The model file names no subsystems; reactions are grouped by the subsystem or pathway that their identifiers have in BiGG, VMH, KEGG or MetaCyc, so a group may be only a fragment of its pathway.

1. glycerol NAD plus 2 oxidoreductase (rxn00762_c0), EC 1.1.1.6
   NAD + Glycerol <-> NADH + H+ + Glycerone  (cytosol_0)
   Genes: (fig|2848143.3.peg.2166 or fig|2848143.3.peg.2681) or (fig|2848143.3.peg.2166 or fig|2848143.3.peg.2681)

2. ATP:glycerol 3-phosphotransferase (rxn00615_c0), EC 2.7.1.30
   ATP + Glycerol <-> ADP + H+ + Glycerol-3-phosphate  (cytosol_0)
   Genes: fig|2848143.3.peg.2707

3. Glycerol:NAD+ oxidoreductase (rxn00763_c0), EC 1.1.1.-, 1.1.1.1, 1.1.1.21
   NAD + Glycerol <-> NADH + H+ + D-Glyceraldehyde  (cytosol_0)
   Genes: fig|2848143.3.peg.751 or fig|2848143.3.peg.1665 or fig|2848143.3.peg.573 or fig|2848143.3.peg.2265 or fig|2848143.3.peg.3118 or fig|2848143.3.peg.1356

4. Digalactosyl-diacylglycerol galactohydrolase (rxn11609_c0), EC 3.2.1.22
   H2O + DGDG <-> Galactose + MGDG  (cytosol_0)
   Genes: fig|2848143.3.peg.4426

Genes: fig|2848143.3.peg.2166, fig|2848143.3.peg.2681, fig|2848143.3.peg.2707, fig|2848143.3.peg.751, fig|2848143.3.peg.1665, fig|2848143.3.peg.573, fig|2848143.3.peg.2265, fig|2848143.3.peg.3118, fig|2848143.3.peg.1356, fig|2848143.3.peg.4426